Model Exported from COBRA Toolbox (emilpaulitz/PCM): MetaCyc:alpha-linolenate metabolites biosynthesis
Organism: an organism or community that the file does not name
6 reactions and 3 genes.

- O2, oxygen [chloroplast] + [FA0101] FA 18:3(9Z,12Z,15Z) [chloroplastMembrane] → [FA0200] FA 18:3;O2 [(9Z,11E,15Z)-(13S)-Hydroperoxyoctadeca-9,11,15-trienoate] [chloroplastMembrane]. 13-lipoperoxidase (EC 1.13.11.12), encoded by ATJea_1G60260. KEGG R07869.
- O2, oxygen [chloroplast] + [FA0101] FA 18:3(9Z,12Z,15Z) [chloroplastMembrane] → [FA0200] FA 18:3;O2 [(9Z,11E,15Z)-(13S)-Hydroperoxyoctadeca-9,11,15-trienoate] [chloroplastMembrane]. 13-lipoperoxidase (EC 1.13.11.12), encoded by ATJea_1G64940. KEGG R07869.
- O2, oxygen [chloroplast] + [FA0101] FA 18:3(9Z,12Z,15Z) [chloroplastMembrane] → [FA0200] FA 18:3;O2 [(9Z,11E,15Z)-(13S)-Hydroperoxyoctadeca-9,11,15-trienoate] [chloroplastMembrane]. 13-lipoperoxidase (EC 1.13.11.12), encoded by ATJea_3G41170. KEGG R07869.
- O2, oxygen + (9Z,12Z,15Z)-Octadecatrienoic acid → 9(S)-HPOT in the chloroplast. rxn07654, encoded by ATJea_1G60260. Imported from aragem model, gpr from Uniprot
- O2, oxygen + (9Z,12Z,15Z)-Octadecatrienoic acid → 9(S)-HPOT in the chloroplast. rxn07654, encoded by ATJea_1G64940. Imported from aragem model, gpr from Uniprot
- O2, oxygen + (9Z,12Z,15Z)-Octadecatrienoic acid → 9(S)-HPOT in the chloroplast. rxn07654, encoded by ATJea_3G41170. Imported from aragem model, gpr from Uniprot

Genes: ATJea_1G60260, ATJea_1G64940, ATJea_3G41170